Organism: Homo sapiens
Category: Metabolic

## Steps
1. NADH + Dihydroxyacetone phosphate + Hydrogen Ion => NAD + Glycerol 3-phosphate; catalysed by Glycerol-3-phosphate dehydrogenase [NAD(+)], cytoplasmic (GPD1)
2. Isoheneicosanoyl-CoA + Glycerol 3-phosphate => Coenzyme A + LPA(i-21:0/0:0); catalysed by Glycerol-3-phosphate acyltransferase 1, mitochondrial (GPAM)
3. Anteisoheptadecanoyl-CoA + LPA(i-21:0/0:0) => Coenzyme A + PA(i-21:0/a-17:0); catalysed by 1-acyl-sn-glycerol-3-phosphate acyltransferase alpha (AGPAT1)
4. Water + PA(i-21:0/a-17:0) => DG(i-21:0/a-17:0/0:0) + Phosphate; catalysed by Phosphatidate phosphatase LPIN1 (LPIN1)
5. Heneicosanoyl-CoA + DG(i-21:0/a-17:0/0:0) => Coenzyme A + TG(i-21:0/a-17:0/21:0); catalysed by Diacylglycerol O-acyltransferase 1 (DGAT1)

## Linked pathways
Glycolysis via Dihydroxyacetone phosphate

## Proteins
Glycerol-3-phosphate acyltransferase 1, mitochondrial (GPAM, Q9HCL2); Glycerol-3-phosphate dehydrogenase [NAD(+)], cytoplasmic (GPD1, P21695); 1-acyl-sn-glycerol-3-phosphate acyltransferase alpha (AGPAT1, Q99943); Diacylglycerol O-acyltransferase 1 (DGAT1, O75907); Phosphatidate phosphatase LPIN1 (LPIN1, Q14693)

## Metabolites
Anteisoheptadecanoyl-CoA; Coenzyme A; DG(i-21:0/a-17:0/0:0); Dihydroxyacetone phosphate; Glycerol 3-phosphate; Heneicosanoyl-CoA; Hydrogen Ion; Isoheneicosanoyl-CoA; LPA(i-21:0/0:0); NAD; NADH; PA(i-21:0/a-17:0); Phosphate; TG(i-21:0/a-17:0/21:0); Water

## Summary
A triglyceride (TG, triacylglycerol, TAG, or triacylglyceride) is an ester derived from glycerol and three fatty acids. Triglycerides are the main constituents of body fat in humans and other animals, as well as vegetable fat. They are also present in the blood to enable the bidirectional transference of adipose fat and blood glucose from the liver, and are a major component of human skin oils. (Wikipedia) De novo biosynthesis of triglycerides is also known as the phosphatidic acid pathway, and it is mainly associated with the liver and adipose tissue. All membrane-localized enzymes are coloured dark green in the image. First, dihydroxyacetone phosphate (or glycerone phosphate) from glycolysis is used by the cytosolic enzyme glycerol-3-phosphate dehydrogenase [NAD(+)] to synthesize sn-glycerol 3-phosphate. Second, the mitochondrial outer membrane enzyme glycerol-3-phosphate acyltransferase esterifies an acyl-group to the sn-1 position of sn-glycerol 3-phosphate to form 1-acyl-sn-glycerol 3-phosphate (lysophosphatidic acid or LPA). The next three steps are localized to the endoplasmic reticulum membrane. The enzyme 1-acyl-sn-glycerol-3-phosphate acyltransferase converts LPA into phosphatidic acid (1,2-diacyl-sn-glycerol 3-phosphate) by esterifying an acyl-group to the sn-2 position of the glycerol backbone. Next, magnesium-dependent phosphatidate phosphatase catalyzes the conversion of phosphatidic acid into diacylglycerol. Last, the enzyme diacylglycerol O-acyltransferase synthesizes triacylglycerol from diacylglycerol and a fatty acyl-CoA.

## References
PMID 18238778, PMID 21873652, PMID 16214399, PMID 8944226, PMID 24549054, PMID 7772607, PMID 14702039, PMID 17974005

Pathway: De Novo Triacylglycerol Biosynthesis TG(i-21:0/a-17:0/21:0) (SMP0041153, PW042057)